One subsystem of blankName (saracardoso/Metabolic_Models), a genome-scale metabolic model of Homo sapiens: 4 reactions and 2 genes.

1. Protoporphyrinogen Oxidase, Mitochondrial, EC 1.3.3.4
   3 O2 + 2 protoporphyrinogen IX → 6 H2O + 2 protoporphyrin  (mitochondria)
   Genes: PPOX
   Evidence: PMID 8771201 Closed in the default model.

2. Ferrochelatase, Mitochondrial, EC 4.99.1.1
   Fe2+ + protoporphyrin → 2 H+ + heme  (mitochondria)
   Genes: FECH
   Evidence: PMID 7983009

3. Protoporphyrinogen Oxidase (Aerobic)
   1.5 O2 + protoporphyrinogen IX → 3 H2O + protoporphyrin  (cytosol)
   Evidence: PMID 21749716 Closed in the default model.

4. Ferrochelatase, Cytosol
   Fe2+ + protoporphyrin → 2 H+ + heme  (cytosol)
   Evidence: PMID 21749716

Genes: FECH, PPOX

Subsystem: Heme synthesis